One subsystem of 876091.0 (lanl/friendlyNets), a genome-scale metabolic model of uncultured Oscillibacter sp.: 3 reactions and 3 genes.
The model file names no subsystems; reactions are grouped by the subsystem or pathway that their identifiers have in BiGG, VMH, KEGG or MetaCyc, so a group may be only a fragment of its pathway.

- UDP-MurNAc + ATP + L-Alanine → UDP-N-acetylmuramoyl-L-alanine + ADP + Phosphate + H+ in the cytosol. UDP-N-acetylmuramate:L-alanine ligase (ADP-forming) (EC 6.3.2.8), encoded by SCJ69149.1.
- D-Glutamate + ATP + UDP-N-acetylmuramoyl-L-alanine → ADP + Phosphate + H+ + UDP-N-acetylmuramoyl-L-alanyl-D-glutamate in the cytosol. UDP-N-acetylmuramoyl-L-alanine:D-glutamate ligase(ADP-forming) (EC 6.3.2.9), encoded by SCJ66096.1.
- L-Glutamate ⇌ D-Glutamate in the cytosol. glutamate racemase (EC 5.1.1.3), encoded by SCJ51872.1.

Subsystem: D-Glutamine and D-glutamate metabolism